AGORA2 Streptococcus agalactiae CCUG 49072: Transport, extracellular (part 3 of 3)
Organism: Streptococcus agalactiae CCUG 49072
474 reactions and 127 genes.

309. beta-glucuronidase reaction product export Nisoldipine (M5)
   Nisoldipine (M5) [cytosol] → Nisoldipine (M5) [extracellular space]

310. transport of D-Glucuronate Norverapamil Glucuronide
   Norverapamil Glucuronide [extracellular space] → Norverapamil Glucuronide [cytosol]
   Genes: 1105269.3.1521_58.peg

311. beta-glucuronidase reaction product export Norverapamil
   Norverapamil [cytosol] → Norverapamil [extracellular space]

312. transport of D-Glucuronate N-Hydroxylated Phenacetin Glucuronide
   N-Hydroxylated Phenacetin Glucuronide [extracellular space] → N-Hydroxylated Phenacetin Glucuronide [cytosol]
   Genes: 1105269.3.1521_58.peg

313. beta-glucuronidase reaction product export N-Hydroxylated Phenacetin
   N-Hydroxylated Phenacetin [cytosol] → N-Hydroxylated Phenacetin [extracellular space]

314. O2 transport in via diffusion
   O2 [extracellular space] → O2 [cytosol]

315. transport of D-Glucuronate O-Desmethylepigalantamine Glucuronide
   O-Desmethylepigalantamine Glucuronide [extracellular space] → O-Desmethylepigalantamine Glucuronide [cytosol]
   Genes: 1105269.3.1521_58.peg

316. beta-glucuronidase reaction product export O-Desmethylepigalantamine
   O-Desmethylepigalantamine [cytosol] → O-Desmethylepigalantamine [extracellular space]

317. transport of D-Glucuronate O-Desmethylgalantamine Glucuronide
   O-Desmethylgalantamine Glucuronide [extracellular space] → O-Desmethylgalantamine Glucuronide [cytosol]
   Genes: 1105269.3.1521_58.peg

318. beta-glucuronidase reaction product export O-Desmethylgalantamine
   O-Desmethylgalantamine [cytosol] → O-Desmethylgalantamine [extracellular space]

319. transport of D-Glucuronate Etravarine Monohydroxylated Glucuronide (M7)
   Etravarine Monohydroxylated Glucuronide (M7) [extracellular space] → Etravarine Monohydroxylated Glucuronide (M7) [cytosol]
   Genes: 1105269.3.1521_58.peg

320. beta-glucuronidase reaction product export Etravarine Monohydroxylated (M1  M2  M3)
   Etravarine Monohydroxylated (M1, M2, M3) [cytosol] → Etravarine Monohydroxylated (M1, M2, M3) [extracellular space]

321. transport of D-Glucuronate Phenobarbital O-Glucuronide
   Phenobarbital O-Glucuronide [extracellular space] → Phenobarbital O-Glucuronide [cytosol]
   Genes: 1105269.3.1521_58.peg

322. beta-glucuronidase reaction product export P-Hydroxyphenobarbital
   P-Hydroxyphenobarbital [cytosol] → P-Hydroxyphenobarbital [extracellular space]

323. L-phenylalanine reversible transport via proton symport
   H+ [extracellular space] + L-phenylalanine [extracellular space] ⇌ H+ [cytosol] + L-phenylalanine [cytosol]
   MetaNetX MNXR29122

324. transport of D-Glucuronate 3-(3-hydroxyphenyl)propionate glucuronide
   3-(3-Hydroxyphenyl)Propionate Glucuronide [extracellular space] → 3-(3-Hydroxyphenyl)Propionate Glucuronide [cytosol]
   Genes: 1105269.3.1521_58.peg

325. beta-glucuronidase reaction product export 3-(3-hydroxyphenyl)propionate
   p-hydroxyphenylpropionic acid [cytosol] → p-hydroxyphenylpropionic acid [extracellular space]

326. transport of D-Glucuronate Phenacetin Glucuronide
   Phenacetin Glucuronide [extracellular space] → Phenacetin Glucuronide [cytosol]
   Genes: 1105269.3.1521_58.peg

327. phosphate transport via ABC system, EC 3.6.3.27
   ATP [cytosol] + H2O [cytosol] + phosphate [extracellular space] → ADP [cytosol] + H+ [cytosol] + 2 phosphate [cytosol]
   Genes: (SAG0077_RS111015 or SAG0077_RS113945 or SAG0077_RS113940) and (SAG0077_RS111010 or SAG0077_RS113950) and (SAG0077_RS113955 or SAG0077_RS111005) and (SAG0077_RS113960 or SAG0077_RS111000)
   MetaNetX MNXR4293

328. Pantothenate transport via ECF transporter
   ATP [cytosol] + H2O [cytosol] + (R)-Pantothenate [extracellular space] → ADP [cytosol] + H+ [cytosol] + phosphate [cytosol] + (R)-Pantothenate [cytosol]

329. transport of D-Glucuronate Probenecid Acyl Beta-D-Glucuronide
   Probenecid Acyl Beta-D-Glucuronide [extracellular space] → Probenecid Acyl Beta-D-Glucuronide [cytosol]
   Genes: 1105269.3.1521_58.peg

330. beta-glucuronidase reaction product export Probenecid
   Probenecid [cytosol] → Probenecid [extracellular space]

331. transport of D-Glucuronate Prontosil Glucuronide
   Prontosil Glucuronide [extracellular space] → Prontosil Glucuronide [cytosol]
   Genes: 1105269.3.1521_58.peg

332. beta-glucuronidase reaction product export Prontosil
   Prontosil [cytosol] → Prontosil [extracellular space]

333. transport of D-Glucuronate Propranolol Glucuronide
   Propranolol Glucuronide [extracellular space] → Propranolol Glucuronide [cytosol]
   Genes: 1105269.3.1521_58.peg

334. beta-glucuronidase reaction product export Propranolol
   Propranolol [cytosol] → Propranolol [extracellular space]

335. L-proline transport via ABC system
   ATP [cytosol] + H2O [cytosol] + L-proline [extracellular space] → ADP [cytosol] + H+ [cytosol] + phosphate [cytosol] + L-proline [cytosol]
   Genes: SAG0077_RS119575 or SAG0077_RS0110445
   MetaNetX MNXR4453

336. transport of D-Glucuronate Paroxetine Mii Glucuronide
   Paroxetine Mii Glucuronide [extracellular space] → Paroxetine Mii Glucuronide [cytosol]
   Genes: 1105269.3.1521_58.peg

337. beta-glucuronidase reaction product export Paroxetine Mii
   Paroxetine Mii [cytosol] → Paroxetine Mii [extracellular space]

338. transport of D-Glucuronate Paroxetine Mi Glucuronide
   Paroxetine Mi Glucuronide [extracellular space] → Paroxetine Mi Glucuronide [cytosol]
   Genes: 1105269.3.1521_58.peg

339. beta-glucuronidase reaction product export Paroxetine Mi
   Paroxetine Mi [cytosol] → Paroxetine Mi [extracellular space]

340. Putrescine-ABC transport, EC 3.6.3.31
   ATP [cytosol] + H2O [cytosol] + Putrescine [extracellular space] → ADP [cytosol] + H+ [cytosol] + phosphate [cytosol] + Putrescine [cytosol]
   Genes: unknown gene and SAG0077_RS114535 and unknown gene and SAG0077_RS114545 and SAG0077_RS114550 and SAG0077_RS114540 and unknown gene
   MetaNetX MNXR29076

341. transport of D-Glucuronate pitavastatin-glucuronide
   pitavastatin-glucuronide [extracellular space] → pitavastatin-glucuronide [cytosol]
   Genes: 1105269.3.1521_58.peg

342. beta-glucuronidase reaction product export pitavastatin
   pitavastatin [cytosol] → pitavastatin [extracellular space]

343. transport of D-Glucuronate pravastatin glucuronide
   pravastatin glucuronide [extracellular space] → pravastatin glucuronide [cytosol]
   Genes: 1105269.3.1521_58.peg

344. beta-glucuronidase reaction product export pravastatin
   pravastatin [cytosol] → pravastatin [extracellular space]

345. Ubiquinone-8 uptake via ABC transporter
   ATP [cytosol] + H2O [cytosol] + Ubiquinone-8 [extracellular space] → ADP [cytosol] + H+ [cytosol] + phosphate [cytosol] + Ubiquinone-8 [cytosol]

346. transport of D-Glucuronate Lactam N-Glucuronide Of R406
   Lactam N-Glucuronide Of R406 [extracellular space] → Lactam N-Glucuronide Of R406 [cytosol]
   Genes: 1105269.3.1521_58.peg

347. beta-glucuronidase reaction product export R406
   R406 [cytosol] → R406 [extracellular space]

348. transport of D-Glucuronate Glucuronide R529
   Glucuronide R529 [extracellular space] → Glucuronide R529 [cytosol]
   Genes: 1105269.3.1521_58.peg

349. beta-glucuronidase reaction product export R529
   R529 [cytosol] → R529 [extracellular space]

350. Transport of regorafenib-glucuronide
   regorafenib-N-ß-glucuronide [extracellular space] → regorafenib-N-ß-glucuronide [cytosol]
   Genes: 1105269.3.1521_58.peg

351. beta-glucuronidase reaction product export regorafenib
   Regorafenib [cytosol] → Regorafenib [extracellular space]

352. transport of D-Glucuronate Repaglinide Acyl-Beta-D-Glucuronide
   Repaglinide Acyl-Beta-D-Glucuronide [extracellular space] → Repaglinide Acyl-Beta-D-Glucuronide [cytosol]
   Genes: 1105269.3.1521_58.peg

353. beta-glucuronidase reaction product export Repaglinide
   Repaglinide [cytosol] → Repaglinide [extracellular space]

354. riboflavin transport in via proton symport reversible
   H+ [extracellular space] + Riboflavin [extracellular space] ⇌ H+ [cytosol] + Riboflavin [cytosol]
   Genes: SAG0077_RS118485
   MetaNetX MNXR4624

355. transport of D-Glucuronate SKF 104557 Carbamyl Glucuronide
   SKF 104557 Carbamyl Glucuronide [extracellular space] → SKF 104557 Carbamyl Glucuronide [cytosol]
   Genes: 1105269.3.1521_58.peg

356. beta-glucuronidase reaction product export SKF 104557  (N-Despropyl Ropinirole)
   SKF 104557 (N-Despropyl Ropinirole) [cytosol] → SKF 104557 (N-Despropyl Ropinirole) [extracellular space]

357. transport of D-Glucuronate SKF 96990 Glucuronide
   SKF 96990 Glucuronide [extracellular space] → SKF 96990 Glucuronide [cytosol]
   Genes: 1105269.3.1521_58.peg

358. beta-glucuronidase reaction product export SKF 96990
   SKF 96990 [cytosol] → SKF 96990 [extracellular space]

359. transport of D-Glucuronate SKF 89124 Glucuronide
   SKF 89124 Glucuronide [extracellular space] → SKF 89124 Glucuronide [cytosol]
   Genes: 1105269.3.1521_58.peg

360. beta-glucuronidase reaction product export Hydroxy Ropinirole
   Hydroxy Ropinirole [cytosol] → Hydroxy Ropinirole [extracellular space]

361. transport of D-Glucuronate rosuvastatin-glucuronide
   rosuvastatin-glucuronide [extracellular space] → rosuvastatin-glucuronide [cytosol]
   Genes: 1105269.3.1521_58.peg

362. beta-glucuronidase reaction product export rosuvastatin
   rosuvastatin [cytosol] → rosuvastatin [extracellular space]

363. transport of D-Glucuronate R-6-Hydroxywarfarin Glucuronate
   R-6-Hydroxywarfarin Glucuronate [extracellular space] → R-6-Hydroxywarfarin Glucuronate [cytosol]
   Genes: 1105269.3.1521_58.peg

364. beta-glucuronidase reaction product export R-6-Hydroxywarfarin
   R-6-Hydroxywarfarin [cytosol] → R-6-Hydroxywarfarin [extracellular space]

365. transport of D-Glucuronate R-7-Hydroxy Warfarin Glucuronate
   R-7-Hydroxy Warfarin Glucuronate [extracellular space] → R-7-Hydroxy Warfarin Glucuronate [cytosol]
   Genes: 1105269.3.1521_58.peg

366. beta-glucuronidase reaction product export R-7-Hydroxywarfarin
   R-7-Hydroxywarfarin [cytosol] → R-7-Hydroxywarfarin [extracellular space]

367. transport of D-Glucuronate R-8-Hydroxywarfarin Glucuronate
   R-8-Hydroxywarfarin Glucuronate [extracellular space] → R-8-Hydroxywarfarin Glucuronate [cytosol]
   Genes: 1105269.3.1521_58.peg

368. beta-glucuronidase reaction product export R-8-Hydroxywarfarin
   R-8-Hydroxywarfarin [cytosol] → R-8-Hydroxywarfarin [extracellular space]

369. salicin transport via PEP:Pyr PTS
   Phosphoenolpyruvate [cytosol] + Salicin [extracellular space] → Pyruvate [cytosol] + Salicin 6-phosphate [cytosol]
   Genes: (SAG0077_RS116245 or SAG0077_RS112790) and (SAG0077_RS112790 or SAG0077_RS116245) and SAG0077_RS112635 and (SAG0077_RS112790 or SAG0077_RS116245) and unknown gene
   MetaNetX MNXR55898

370. D sorbitol transport via PEPPyr PTS
   Phosphoenolpyruvate [cytosol] + D-glucitol [extracellular space] → Pyruvate [cytosol] + D-Sorbitol 6-phosphate [cytosol]
   Genes: SAG0077_RS112635 and unknown genes
   MetaNetX MNXR4785

371. beta-glucuronidase reaction product export Sb-611855 (Intermediate Of M3)
   Sb-611855 (Intermediate Of M3) [cytosol] → Sb-611855 (Intermediate Of M3) [extracellular space]

372. beta-glucuronidase reaction product export Sb_Y (Intermediate Of M4)
   Sb_Y (Intermediate Of M4) [cytosol] → Sb_Y (Intermediate Of M4) [extracellular space]

373. transport of D-Glucuronate SCH 488128
   SCH 488128 [extracellular space] → SCH 488128 [cytosol]
   Genes: 1105269.3.1521_58.peg

374. transport of D-Glucuronate SCH 57871 Glucuronide
   SCH 57871 Glucuronide [extracellular space] → SCH 57871 Glucuronide [cytosol]
   Genes: 1105269.3.1521_58.peg

375. beta-glucuronidase reaction product export SCH 57871
   SCH 57871 [cytosol] → SCH 57871 [extracellular space]

376. L-serine reversible transport via proton symport
   H+ [extracellular space] + L-serine [extracellular space] ⇌ H+ [cytosol] + L-serine [cytosol]
   MetaNetX MNXR104352

377. transport of D-Glucuronate Nw 1689 Acyl Glucuronide
   Nw 1689 Acyl Glucuronide [extracellular space] → Nw 1689 Acyl Glucuronide [cytosol]
   Genes: 1105269.3.1521_58.peg

378. beta-glucuronidase reaction product export Nw 1689 (N-Dealkylated Safinamide)
   Nw 1689 (N-Dealkylated Safinamide) [cytosol] → Nw 1689 (N-Dealkylated Safinamide) [extracellular space]

379. transport of D-Glucuronate Sulfathiazole Glucuronide
   Sulfathiazole Glucuronide [extracellular space] → Sulfathiazole Glucuronide [cytosol]
   Genes: 1105269.3.1521_58.peg

380. beta-glucuronidase reaction product export Sulfathiazole
   Sulfathiazole [cytosol] → Sulfathiazole [extracellular space]

381. transport of D-Glucuronate simvastatin-acyl-glucuronide
   simvastatin-acyl-glucuronide [extracellular space] → simvastatin-acyl-glucuronide [cytosol]
   Genes: 1105269.3.1521_58.peg

382. transport of D-Glucuronate 2-Sulfamoylacetylphenol Glucuronide
   2-Sulfamoylacetylphenol Glucuronide [extracellular space] → 2-Sulfamoylacetylphenol Glucuronide [cytosol]
   Genes: 1105269.3.1521_58.peg

383. beta-glucuronidase reaction product export 2-Sulfamoylacetylphenol
   2-Sulfamoylacetylphenol [cytosol] → 2-Sulfamoylacetylphenol [extracellular space]

384. beta-glucuronidase reaction product export simvastatin dihydroxy acid form
   simvastatin dihydroxy acid form [cytosol] → simvastatin dihydroxy acid form [extracellular space]

385. transport of D-Glucuronate SN38 glucuronide
   SN38 glucuronide [extracellular space] → SN38 glucuronide [cytosol]
   Genes: 1105269.3.1521_58.peg

386. beta-glucuronidase reaction product export SN-38 (active metabolite of irinotecan)
   SN-38 [cytosol] → SN-38 [extracellular space]

387. sulfate transport in via proton symport
   H+ [extracellular space] + sulfate [extracellular space] ⇌ H+ [cytosol] + sulfate [cytosol]
   MetaNetX MNXR4870

388. spermidine transport via ABC system, EC 3.6.3.31
   ATP [cytosol] + H2O [cytosol] + Spermidine [extracellular space] → ADP [cytosol] + H+ [cytosol] + phosphate [cytosol] + Spermidine [cytosol]
   Genes: unknown gene and SAG0077_RS114545 and unknown genes and SAG0077_RS114535 and SAG0077_RS114540 and SAG0077_RS114550
   MetaNetX MNXR29075

389. transport of D-Glucuronate Sulfinpyrazone Glucuronide
   Sulfinpyrazone Glucuronide [extracellular space] → Sulfinpyrazone Glucuronide [cytosol]
   Genes: 1105269.3.1521_58.peg

390. transport of D-Glucuronate Sulfinpyrazone Sulfone Glucuronide
   Sulfinpyrazone Sulfone Glucuronide [extracellular space] → Sulfinpyrazone Sulfone Glucuronide [cytosol]
   Genes: 1105269.3.1521_58.peg

391. beta-glucuronidase reaction product export Sulfinpyrazone Sulfone
   Sulfinpyrazone Sulfone [cytosol] → Sulfinpyrazone Sulfone [extracellular space]

392. beta-glucuronidase reaction product export Sulfinpyrazone
   Sulfinpyrazone [cytosol] → Sulfinpyrazone [extracellular space]

393. transport of D-Glucuronate Sitagliptin M3 (Ether Glucuronide Conjugate Of A Hydroxylated Derivative)
   Sitagliptin M3 (Ether Glucuronide Conjugate Of A Hydroxylated Derivative) [extracellular space] → Sitagliptin M3 (Ether Glucuronide Conjugate Of A Hydroxylated Derivative) [cytosol]
   Genes: 1105269.3.1521_58.peg

394. transport of D-Glucuronate Sitagliptin M4 (N-Carbomyl Glucuronide Conjugate)
   Sitagliptin M4 (N-Carbomyl Glucuronide Conjugate) [extracellular space] → Sitagliptin M4 (N-Carbomyl Glucuronide Conjugate) [cytosol]
   Genes: 1105269.3.1521_58.peg

395. beta-glucuronidase reaction product export Sitagliptin
   Sitagliptin [cytosol] → Sitagliptin [extracellular space]

396. Succinate transport via diffusion
   Succinate [cytosol] ⇌ Succinate [extracellular space]

397. sucrose transport via PEP:Pyr PTS, EC 2.7.1.69
   Phosphoenolpyruvate [cytosol] + Sucrose [extracellular space] → Pyruvate [cytosol] + Sucrose 6-phosphate [cytosol]
   Genes: SAG0077_RS112635 and SAG0077_RS117205 and unknown gene and SAG0077_RS117205
   MetaNetX MNXR4963

398. transport of D-Glucuronate S-4-Hydroxywarfarin Glucuronate
   S-4-Hydroxywarfarin Glucuronate [extracellular space] → S-4-Hydroxywarfarin Glucuronate [cytosol]
   Genes: 1105269.3.1521_58.peg

399. beta-glucuronidase reaction product export S-4-Hydroxywarfarin
   S-4-Hydroxywarfarin [cytosol] → S-4-Hydroxywarfarin [extracellular space]

400. transport of D-Glucuronate S-6-Hydroxywarfarin Glucuronate
   S-6-Hydroxywarfarin Glucuronate [extracellular space] → S-6-Hydroxywarfarin Glucuronate [cytosol]
   Genes: 1105269.3.1521_58.peg

401. beta-glucuronidase reaction product export S-6-Hydroxywarfarin
   S-6-Hydroxywarfarin [cytosol] → S-6-Hydroxywarfarin [extracellular space]

402. transport of D-Glucuronate N-(2-Methyl-3-Chlorophenyl)-Anthranilic Acid
   N-(2-Methyl-3-Chlorophenyl)-Anthranilic Acid [extracellular space] → N-(2-Methyl-3-Chlorophenyl)-Anthranilic Acid [cytosol]
   Genes: 1105269.3.1521_58.peg

403. transport of D-Glucuronate Troglitazone Glucuronide
   Troglitazone Glucuronide [extracellular space] → Troglitazone Glucuronide [cytosol]
   Genes: 1105269.3.1521_58.peg

404. beta-glucuronidase reaction product export Troglitazone
   Troglitazone [cytosol] → Troglitazone [extracellular space]

405. thiamine transport via ABC system
   ATP [cytosol] + H2O [cytosol] + Thiamin [extracellular space] → ADP [cytosol] + H+ [cytosol] + phosphate [cytosol] + Thiamin [cytosol]
   Genes: 1105269.3.1640.peg
   MetaNetX MNXR5051

406. L-threonine reversible transport via proton symport
   H+ [extracellular space] + L-threonine [extracellular space] ⇌ H+ [cytosol] + L-threonine [cytosol]
   MetaNetX MNXR5067

407. beta-glucuronidase reaction product export thiomethyl-sulphoxide-conjugate-acetaminophen
   thiomethyl-sulphoxide-conjugate-acetaminophen [cytosol] → thiomethyl-sulphoxide-conjugate-acetaminophen [extracellular space]

408. beta-glucuronidase reaction product export Tolfenamic Acid 1A
   Tolfenamic Acid 1A [cytosol] → Tolfenamic Acid 1A [extracellular space]

409. beta-glucuronidase reaction product export Tolfenamic Acid 1B
   Tolfenamic Acid 1B [cytosol] → Tolfenamic Acid 1B [extracellular space]

410. beta-glucuronidase reaction product export Tolfenamic Acid 1X
   Tolfenamic Acid 1X [cytosol] → Tolfenamic Acid 1X [extracellular space]

411. beta-glucuronidase reaction product export Tolfenamic Acid 2A
   Tolfenamic Acid 2A [cytosol] → Tolfenamic Acid 2A [extracellular space]

412. beta-glucuronidase reaction product export Tolfenamic Acid 2
   Tolfenamic Acid 2 [cytosol] → Tolfenamic Acid 2 [extracellular space]

413. beta-glucuronidase reaction product export Tolfenamic Acid 3
   Tolfenamic Acid 3 [cytosol] → Tolfenamic Acid 3 [extracellular space]

414. beta-glucuronidase reaction product export Tolfenamic Acid 4
   Tolfenamic Acid 4 [cytosol] → Tolfenamic Acid 4 [extracellular space]

415. transport of D-Glucuronate N-(2-Hydroxymethyl-3-Chlorophenyl)-Anthranilic Acid
   N-(2-Hydroxymethyl-3-Chlorophenyl)-Anthranilic Acid [extracellular space] → N-(2-Hydroxymethyl-3-Chlorophenyl)-Anthranilic Acid [cytosol]
   Genes: 1105269.3.1521_58.peg

416. transport of D-Glucuronate N-(2-Hydroxymethyl-3-Chloro-4-Hydroxyphenyl)-Anthranilic Acid
   N-(2-Hydroxymethyl-3-Chloro-4-Hydroxyphenyl)-Anthranilic Acid [extracellular space] → N-(2-Hydroxymethyl-3-Chloro-4-Hydroxyphenyl)-Anthranilic Acid [cytosol]
   Genes: 1105269.3.1521_58.peg

417. transport of D-Glucuronate N-(2-Formyl-3-Chlorophenyl) Anthranilic Acid
   N-(2-Formyl-3-Chlorophenyl) Anthranilic Acid [extracellular space] → N-(2-Formyl-3-Chlorophenyl) Anthranilic Acid [cytosol]
   Genes: 1105269.3.1521_58.peg

418. transport of D-Glucuronate Tolfenamic Acid M4A
   Tolfenamic Acid M4A [extracellular space] → Tolfenamic Acid M4A [cytosol]
   Genes: 1105269.3.1521_58.peg

419. transport of D-Glucuronate N-(2-Methyl-3- Chloro-4-Hydroxyphenyl)-Anthranilic Acid
   N-(2-Methyl-3- Chloro-4-Hydroxyphenyl)-Anthranilic Acid [extracellular space] → N-(2-Methyl-3- Chloro-4-Hydroxyphenyl)-Anthranilic Acid [cytosol]
   Genes: 1105269.3.1521_58.peg

420. transport of D-Glucuronate Tolfenamic Acid M5A
   Tolfenamic Acid M5A [extracellular space] → Tolfenamic Acid M5A [cytosol]
   Genes: 1105269.3.1521_58.peg

421. transport of D-Glucuronate Tolfenamic Acid M5B
   Tolfenamic Acid M5B [extracellular space] → Tolfenamic Acid M5B [cytosol]
   Genes: 1105269.3.1521_58.peg

422. transport of D-Glucuronate N-(2-Carboxy-3-Chlorophenyl)-Anthranilic Acid
   N-(2-Carboxy-3-Chlorophenyl)-Anthranilic Acid [extracellular space] → N-(2-Carboxy-3-Chlorophenyl)-Anthranilic Acid [cytosol]
   Genes: 1105269.3.1521_58.peg

423. transport of D-Glucuronate N-(2-Methyl-3-Chloro-4-Metoxyphenyl)-Anthranilic Acid
   N-(2-Methyl-3-Chloro-4-Metoxyphenyl)-Anthranilic Acid [extracellular space] → N-(2-Methyl-3-Chloro-4-Metoxyphenyl)-Anthranilic Acid [cytosol]
   Genes: 1105269.3.1521_58.peg

424. beta-glucuronidase reaction product export Tolfenamic Acid
   Tolfenamic Acid [cytosol] → Tolfenamic Acid [extracellular space]

425. transport of D-Glucuronate Telmisartan Glucuronide
   Telmisartan Glucuronide [extracellular space] → Telmisartan Glucuronide [cytosol]
   Genes: 1105269.3.1521_58.peg

426. beta-glucuronidase reaction product export Telmisartan
   Telmisartan [cytosol] → Telmisartan [extracellular space]

427. beta-glucuronidase reaction product export thiomethyl-conjugate-acetaminophen
   thiomethyl-conjugate-acetaminophen [cytosol] → thiomethyl-conjugate-acetaminophen [extracellular space]

428. transport of D-Glucuronate Tolcapone N-Acetyl Amino Glucuronide
   Tolcapone N-Acetyl Amino Glucuronide [extracellular space] → Tolcapone N-Acetyl Amino Glucuronide [cytosol]
   Genes: 1105269.3.1521_58.peg

429. beta-glucuronidase reaction product export Tolcapone N-Acetyl Amino Metabolite
   Tolcapone N-Acetyl Amino Metabolite [cytosol] → Tolcapone N-Acetyl Amino Metabolite [extracellular space]

430. transport of D-Glucuronate Tolcapone Amine Glucuronide
   Tolcapone Amine Glucuronide [extracellular space] → Tolcapone Amine Glucuronide [cytosol]
   Genes: 1105269.3.1521_58.peg

431. beta-glucuronidase reaction product export Tolcapone Amine Derivative
   Tolcapone Amine Derivative [cytosol] → Tolcapone Amine Derivative [extracellular space]

432. transport of D-Glucuronate Tolcapone 3-Beta-D-Glucuronide
   Tolcapone 3-Beta-D-Glucuronide [extracellular space] → Tolcapone 3-Beta-D-Glucuronide [cytosol]
   Genes: 1105269.3.1521_58.peg

433. beta-glucuronidase reaction product export Tolcapone?è
   Tolcapone [cytosol] → Tolcapone [extracellular space]

434. beta-glucuronidase reaction product export Tempol Hydroxylamine
   Tempol Hydroxylamine [cytosol] → Tempol Hydroxylamine [extracellular space]

435. transport of D-Glucuronate Tempol 1-O-Glucuronide And 4-O-Glucoside
   Tempol 1-O-Glucuronide And 4-O-Glucoside [extracellular space] → Tempol 1-O-Glucuronide And 4-O-Glucoside [cytosol]
   Genes: 1105269.3.1521_58.peg

436. transport of D-Glucuronate Tempol 4-O-Glucuronide
   Tempol 4-O-Glucuronide [extracellular space] → Tempol 4-O-Glucuronide [cytosol]
   Genes: 1105269.3.1521_58.peg

437. beta-glucuronidase reaction product export Tempol 4-O-Glucoside
   Tempol 4-O-Glucoside [cytosol] → Tempol 4-O-Glucoside [extracellular space]

438. trehalose transport via PEP:Pyr PTS, EC 2.7.1.69
   Phosphoenolpyruvate [cytosol] + Trehalose [extracellular space] → Pyruvate [cytosol] + alpha,alpha-Trehalose 6-phosphate [cytosol]
   Genes: SAG0077_RS119320 and unknown gene and SAG0077_RS119320 and SAG0077_RS112635
   MetaNetX MNXR5126

439. L-tryptophan reversible transport via proton symport
   H+ [extracellular space] + L-tryptophan [extracellular space] ⇌ H+ [cytosol] + L-tryptophan [cytosol]
   MetaNetX MNXR5145

440. transport of D-Glucuronate thiomethyl-sulphoxide-acetaminophen-glucuronide
   thiomethyl-sulphoxide-acetaminophen-glucuronide [extracellular space] → thiomethyl-sulphoxide-acetaminophen-glucuronide [cytosol]
   Genes: 1105269.3.1521_58.peg

441. L-tyrosine reversible transport via proton symport
   H+ [extracellular space] + L-tyrosine [extracellular space] ⇌ H+ [cytosol] + L-tyrosine [cytosol]
   MetaNetX MNXR5180

442. uracil transport in via proton symport
   H+ [extracellular space] + uracil [extracellular space] → H+ [cytosol] + uracil [cytosol]
   Genes: WP_000174081.1 or SAG0077_RS114705

443. L-valine transport via ABC system
   ATP [cytosol] + H2O [cytosol] + L-valine [extracellular space] → ADP [cytosol] + H+ [cytosol] + phosphate [cytosol] + L-valine [cytosol]
   Genes: 1105269.3.595.peg or 1105269.3.596_25.peg or 1105269.3.597_26.peg or 1105269.3.598_23.peg or 1105269.3.599_22.peg
   MetaNetX MNXR5322

444. L-Valine Transport via Diffusion (Extracellular to Cytosol)
   L-valine [extracellular space] ⇌ L-valine [cytosol]
   Genes: 1105269.3.2045_29.peg
   MetaNetX MNXR105190

445. L valine transport in via proton symport
   H+ [extracellular space] + L-valine [extracellular space] → H+ [cytosol] + L-valine [cytosol]
   Genes: SAG0077_RS117825 or SAG0077_RS117460

446. L-Valine Transport in via Sodium Symport
   Sodium [extracellular space] + L-valine [extracellular space] → Sodium [cytosol] + L-valine [cytosol]
   Genes: 1105269.3.577_27.peg or 1105269.3.650_27.peg
   MetaNetX MNXR105189

447. xanthine transport in via proton symport
   H+ [extracellular space] + Xanthine [extracellular space] → H+ [cytosol] + Xanthine [cytosol]
   Genes: 1105269.3.1271.peg

448. Transport of estriol-16-glucuronide
   16-Glucuronide-estriol [extracellular space] → 16-Glucuronide-estriol [cytosol]
   Genes: 1105269.3.1521_58.peg

449. Major Facilitator(MFS) TCDB:2.A.1.14.6
   Chloride [extracellular space] ⇌ Chloride [cytosol]
   Genes: SAG0077_RS115455 or SAG0077_RS114920
   MetaNetX MNXR1218

450. 7-Aminoclonazepam transport, reversible, hypothetical reaction
   7-Aminoclonazepam [extracellular space] ⇌ 7-Aminoclonazepam [cytosol]

451. 7-Amino Nitrozepam transport, reversible, hypothetical reaction
   7-Amino Nitrozepam [extracellular space] ⇌ 7-Amino Nitrozepam [cytosol]

452. Clonazepam transport, reversible, hypothetical reaction
   Clonazepam [extracellular space] ⇌ Clonazepam [cytosol]

453. Transport of 1,4-Dihydroxy-2-naphthoate, hypothetical reaction
   1,4-Dihydroxy-2-naphthoate [extracellular space] ⇌ 1,4-Dihydroxy-2-naphthoate [cytosol]

454. Nitrosochloramphenicol transport, reversible, hypothetical reaction
   Nitrosochloramphenicol [extracellular space] ⇌ Nitrosochloramphenicol [cytosol]

455. Nitrazepam transport, reversible, hypothetical reaction
   Nitrazepam, Benzalin, Neozepam [extracellular space] ⇌ Nitrazepam, Benzalin, Neozepam [cytosol]

456. cadmium transport out via antiport, reversible
   Cadmium [cytosol] + H+ [extracellular space] + potassium [extracellular space] ⇌ Cadmium [extracellular space] + H+ [cytosol] + potassium [cytosol]
   Genes: SAG0077_RS111650
   MetaNetX MNXR79902

457. potassium transport via uniport reversible (facilitated diffusion)
   potassium [extracellular space] ⇌ potassium [cytosol]
   MetaNetX MNXR3189

458. potassium proton antiporter irreversible
   H+ [extracellular space] + potassium [cytosol] → H+ [cytosol] + potassium [extracellular space]
   Genes: (SAG0077_RS117675 or SAG0077_RS117490) or (SAG0077_RS117485 or SAG0077_RS117680)

459. Zinc transport out via antiport
   H+ [extracellular space] + potassium [extracellular space] + Zinc [cytosol] ⇌ H+ [cytosol] + potassium [cytosol] + Zinc [extracellular space]
   Genes: SAG0077_RS111650
   MetaNetX MNXR27629

460. zinc transport via ABC system, EC 3.6.3.5
   ATP [cytosol] + H2O [cytosol] + Zinc [extracellular space] → ADP [cytosol] + H+ [cytosol] + phosphate [cytosol] + Zinc [cytosol]
   Genes: SAG0077_RS119500 and SAG0077_RS119495 and unknown gene
   MetaNetX MNXR5385

461. beta-glucuronidase reaction product export Chloramphenicol
   Chloramphenicol [cytosol] → Chloramphenicol [extracellular space]

462. Chloramphenicol transport, reversible, hypothetical reaction
   Chloramphenicol [extracellular space] ⇌ Chloramphenicol [cytosol]

463. Copper transport via ABC system, EC 3.6.3.4
   ATP [cytosol] + Cu2+ [extracellular space] + H2O [cytosol] → ADP [cytosol] + Cu2+ [cytosol] + H+ [cytosol] + phosphate [cytosol]
   Genes: SAG0077_RS115835
   MetaNetX MNXR19990

464. Copper export via ATPase, EC 3.6.3, 3.6.3.4
   ATP [cytosol] + Cu2+ [cytosol] + H2O [cytosol] → ADP [cytosol] + Cu2+ [extracellular space] + H+ [cytosol] + phosphate [cytosol]
   Genes: SAG0077_RS115835
   MetaNetX MNXR19990

465. transport of D-Glucuronate Hesperetin 3-O-Glucuronide (Aglycone Of Hesperidin)
   Hesperetin 3-O-Glucuronide (Aglycone Of Hesperidin) [extracellular space] → Hesperetin 3-O-Glucuronide (Aglycone Of Hesperidin) [cytosol]
   Genes: 1105269.3.1521_58.peg

466. beta-glucuronidase reaction product export Hesperetin 3-O-Glucuronide (Aglycone Of Hesperidin)
   Hesperetin 3-O-Glucuronide (Aglycone Of Hesperidin) [cytosol] → Hesperetin 3-O-Glucuronide (Aglycone Of Hesperidin) [extracellular space]

467. transport of D-Glucuronate Hesperetin 7-O-Glucuronide (Aglycone Of Hesperidin)
   Hesperetin 7-O-Glucuronide (Aglycone Of Hesperidin) [extracellular space] → Hesperetin 7-O-Glucuronide (Aglycone Of Hesperidin) [cytosol]
   Genes: 1105269.3.1521_58.peg

468. beta-glucuronidase reaction product export Hesperetin 7-O-Glucuronide (Aglycone Of Hesperidin)
   Hesperetin 7-O-Glucuronide (Aglycone Of Hesperidin) [cytosol] → Hesperetin 7-O-Glucuronide (Aglycone Of Hesperidin) [extracellular space]

469. magnesium transport via ABC system, EC 3.6.3.2
   ATP [cytosol] + H2O [cytosol] + magnesium [extracellular space] → ADP [cytosol] + H+ [cytosol] + magnesium [cytosol] + phosphate [cytosol]
   MetaNetX MNXR3513

470. magnesium transport in/out via permease (no H+)
   magnesium [cytosol] ⇌ magnesium [extracellular space]
   Genes: (QOR44_RS08320 [WP_000812124.1] or QOR44_RS04195 [WP_000634649.1]) or (SAG0077_RS117135 or SAG0077_RS112380 or SAG0077_RS120315)
   MetaNetX MNXR3516

471. D-ribose transport out via ABC system
   ATP [cytosol] + H2O [cytosol] + D-ribose [cytosol] → ADP [cytosol] + H+ [cytosol] + phosphate [cytosol] + D-ribose [extracellular space]
   Genes: SAG0077_RS115155 and SAG0077_RS115150 and SAG0077_RS115160 and SAG0077_RS115145
   MetaNetX MNXR69860

472. D-ribose transport via ABC system, EC 3.6.3.17
   ATP [cytosol] + H2O [cytosol] + D-ribose [extracellular space] → ADP [cytosol] + H+ [cytosol] + phosphate [cytosol] + D-ribose [cytosol]
   Genes: SAG0077_RS115150 and SAG0077_RS115160 and SAG0077_RS115155 and SAG0077_RS115145
   MetaNetX MNXR69860

473. transport of D-Glucuronate N-(2-Methyl-3-Chloro-5-Hydroxyphenyl)-Anthranilic Acid
   N-(2-Methyl-3-Chloro-5-Hydroxyphenyl)-Anthranilic Acid [extracellular space] → N-(2-Methyl-3-Chloro-5-Hydroxyphenyl)-Anthranilic Acid [cytosol]
   Genes: 1105269.3.1521_58.peg

474. beta-glucuronidase reaction product export N-(2-Methyl-3-Chloro-5-Hydroxyphenyl)-Anthranilic Acid
   N-(2-Methyl-3-Chloro-5-Hydroxyphenyl)-Anthranilic Acid [cytosol] → N-(2-Methyl-3-Chloro-5-Hydroxyphenyl)-Anthranilic Acid [extracellular space]